methylsalicylate degradation in an organism or community that the file does not name
Subsystem of output (mishakula-group/BioEMMA_article), a genome-scale metabolic model of an organism or community that the file does not name. It holds 7 reactions and 1 gene.

1. Retinyl-palmitate palmitohydrolase, EC 3.1.1.1
   H2O + Retinol palmitate ⇌ H+ + Palmitate + Retinol  (cytosol)
   Genes: GJPNBCKF_03760

2. cocaine benzoylhydrolase, EC 3.1.1.1
   H2O + Cocaine ⇌ H+ + Benzoate + Methyl ecgonine  (cytosol)
   Genes: GJPNBCKF_03760

3. Lidocaine amidohydrolase, EC 3.1.1.1
   H2O + Lidocaine ⇌ H+ + 2,6-DMA + N,N-Diethylglycine  (cytosol)
   Genes: GJPNBCKF_03760

4. Monoethylglycinexylidide amidohydrolase, EC 3.1.1.1
   H2O + Monoethylglycinexylidide ⇌ H+ + 2,6-DMA + N-Ethylglycine  (cytosol)
   Genes: GJPNBCKF_03760

5. capecitabine hydrolase, EC 3.1.1.1
   H2O + Capecitabine → CO2 + 5'-Deoxy-5-fluorocytidine + 1-Pentanol  (cytosol)
   Genes: GJPNBCKF_03760

6. rxn12028, EC 3.1.1.1
   H2O + Irinotecan ⇌ H+ + SN-38 + 1,4'-Bipiperidine-1'-carboxylic acid  (cytosol)
   Genes: GJPNBCKF_03760

7. rxn12030, EC 3.1.1.1
   H2O + NPC ⇌ H+ + SN-38 + 4-Amino-1-piperidinecarboxylic acid  (cytosol)
   Genes: GJPNBCKF_03760